One subsystem of Path2Models BMID000000140252, a genome-scale metabolic model of Syntrophobacter fumaroxidans (strain DSM 10017 / MPOB): 2 reactions and 1 gene.
The model assigns no subsystems; reactions are grouped by the KEGG pathway of their KEGG reaction, so a group may be only a fragment of its pathway. Arrows are two-way because the pipeline did not curate directions.

1. 3alpha,7alpha-dihydroxy-5beta-cholestanoyl-CoA 25-epimerase, EC 5.1.99.4
   (25R)-3alpha,7alpha-dihydroxy-5beta-cholestan-26-oyl-CoA(4-) ⇌ (25S)-3α,7α-dihydroxy-5β-cholestanoyl-CoA  (intracellular)
   Genes: MetaCyc_GH6P_1557_MONOMER

2. 3alpha,7alpha,12alpha-trihydroxy-5beta-cholestan-26-oyl-CoA 25-epimerase, EC 5.1.99.4
   (25R)-3alpha,7alpha,12alpha-trihydroxy-5beta-cholestan-26-oyl-CoA(4-) ⇌ (25S)-3α,7α,12α-trihydroxy-5β-cholestanoyl-CoA  (intracellular)
   Genes: MetaCyc_GH6P_1557_MONOMER

Subsystem: Primary bile acid biosynthesis